One subsystem of AGORA2 Escherichia coli 93 0624, a genome-scale metabolic model of Escherichia coli 93 0624, version 2.01: 6 reactions and 12 genes.

- D-Glucose 1-phosphate + GTP + H+ → GDP-glucose + Diphosphate in the cytosol. GTP:alpha-D-glucose-1-phosphate guanylyltransferase, encoded by EC930624_RS20120 or WP_000011600.1.
- CDP-3,6-dideoxy-D-glucose ⇌ CDP-3,6-dideoxy-D-mannose in the cytosol. CDP-3,6-dideoxy-D-glucose 2-epimerase, encoded by EC930624_RS07410 or WP_000866672.1.
- ADP + D-Glucose 1-phosphate + H+ ⇌ ADP alpha-D-glucoside(2-) + phosphate in the cytosol. ADP:glucose-1-phosphate adenylyltransferase, encoded by WP_001090383.1.
- dTTP + D-Glucose 1-phosphate + H+ → dTDP-glucose(2-) + Diphosphate in the cytosol. Glucose-1-Phosphate Thymidylyltransferase (EC 2.7.7.24), encoded by EC930624_RS03275 or EC930624_RS14685 or WP_000676085.1.
- dTDP-glucose(2-) → dTDP-4-dehydro-6-deoxy-alpha-D-glucose(2-) + H2O in the cytosol. DTDPglucose 4, 6-Dehydratase (EC 4.2.1.46), encoded by EC930624_RS14690 or WP_000699446.1.
- ATP + alpha-D-Ribose 5-phosphate ⇌ ADP + H+ + D-Ribose 1,5-bisphosphate in the cytosol. ATP:D-ribose-5-phosphate 1-phosphotransferase, encoded by WP_000068079.1 or EC930624_RS21820.

Subsystem: Nucleotide sugar metabolism